A KEGG organism pathway
Organism: Lactobacillus helveticus KLDS1.8701 (Prokaryotes > Bacteria > Bacilli > Lactobacillus)
Projected from a reference pathway through KEGG orthologs, so not all of it need apply to this organism.

Reaction sequence 1
Step 1: Glycerone phosphate <=> D-Glyceraldehyde 3-phosphate. D-Glyceraldehyde 3-phosphate <=> Glycerone phosphate (R01015, EC 5.3.1.1). Catalysed by triosephosphate isomerase (TIM): tpiA (HUO_08475).
Step 2: D-Glyceraldehyde 3-phosphate <=> 3-Phospho-D-glyceroyl phosphate. D-Glyceraldehyde 3-phosphate + Orthophosphate + NAD+ <=> 3-Phospho-D-glyceroyl phosphate + NADH + H+ (R01061, EC 1.2.1.12). Catalysed by glyceraldehyde 3-phosphate dehydrogenase (phosphorylating): HUO_08485.
Step 3: 3-Phospho-D-glyceroyl phosphate <=> 3-Phospho-D-glycerate. ATP + 3-Phospho-D-glycerate <=> ADP + 3-Phospho-D-glyceroyl phosphate (R01512, EC 2.7.2.3). Catalysed by phosphoglycerate kinase: HUO_08480.
Step 4: 3-Phospho-D-glycerate <=> 2-Phospho-D-glycerate. 2-Phospho-D-glycerate <=> 3-Phospho-D-glycerate (R01518, EC 5.4.2.11). Catalysed by 2,3-bisphosphoglycerate-dependent phosphoglycerate mutase: gpmA (HUO_01910), HUO_02680.
Step 5: 2-Phospho-D-glycerate <=> Phosphoenolpyruvate. 2-Phospho-D-glycerate <=> Phosphoenolpyruvate + H2O (R00658, EC 4.2.1.11). Catalysed by enolase 1/2/3: HUO_07365.
Step 6: Phosphoenolpyruvate => Pyruvate. ATP + Pyruvate <=> ADP + Phosphoenolpyruvate (R00200, EC 2.7.1.40). Catalysed by pyruvate kinase: HUO_06945.

Reaction sequence 2
Step 1: L-Serine => O-Acetyl-L-serine. L-Serine + Acetyl-CoA <=> O-Acetyl-L-serine + CoA (R00586, EC 2.3.1.30). Catalysed by serine O-acetyltransferase: HUO_10625; serine O-acetyltransferase: HUO_05475.
Step 2: O-Acetyl-L-serine + Hydrogen sulfide => L-Cysteine. O-Acetyl-L-serine + Hydrogen sulfide <=> L-Cysteine + Acetate (R00897, EC 2.5.1.47). Catalysed by cysteine synthase: HUO_05470, HUO_10635.

Reaction sequence 3 (genes listed for only part of it)
Step 1: L-Aspartate => 4-Phospho-L-aspartate. Reaction R00480. No gene is listed for this step.
Step 2: 4-Phospho-L-aspartate => L-Aspartate 4-semialdehyde. L-Aspartate 4-semialdehyde + Orthophosphate + NADP+ <=> 4-Phospho-L-aspartate + NADPH + H+ (R02291, EC 1.2.1.11). Catalysed by aspartate-semialdehyde dehydrogenase: HUO_07500.
Step 3: L-Aspartate 4-semialdehyde => (2S,4S)-4-Hydroxy-2,3,4,5-tetrahydrodipicolinate. L-Aspartate 4-semialdehyde + Pyruvate <=> (2S,4S)-4-Hydroxy-2,3,4,5-tetrahydrodipicolinate + H2O (R10147, EC 4.3.3.7). Catalysed by 4-hydroxy-tetrahydrodipicolinate synthase: HUO_07515.
Step 4: (2S,4S)-4-Hydroxy-2,3,4,5-tetrahydrodipicolinate => 2,3,4,5-Tetrahydrodipicolinate. 2,3,4,5-Tetrahydrodipicolinate + NAD+ + H2O <=> (2S,4S)-4-Hydroxy-2,3,4,5-tetrahydrodipicolinate + NADH + H+ (R04198, EC 1.17.1.8). Catalysed by 4-hydroxy-tetrahydrodipicolinate reductase: HUO_07510. Alternatively: 2,3,4,5-Tetrahydrodipicolinate + NADP+ + H2O <=> (2S,4S)-4-Hydroxy-2,3,4,5-tetrahydrodipicolinate + NADPH + H+ (R04199, EC 1.17.1.8). Catalysed by 4-hydroxy-tetrahydrodipicolinate reductase: HUO_07510.
Step 5: 2,3,4,5-Tetrahydrodipicolinate => N-Acetyl-L-2-amino-6-oxopimelate. 2,3,4,5-Tetrahydrodipicolinate + Acetyl-CoA + H2O <=> N-Acetyl-L-2-amino-6-oxopimelate + CoA (R04364, EC 2.3.1.89). Catalysed by tetrahydrodipicolinate N-acetyltransferase: HUO_07525.
Step 6: N-Acetyl-L-2-amino-6-oxopimelate => N6-Acetyl-LL-2,6-diaminoheptanedioate. N6-Acetyl-LL-2,6-diaminoheptanedioate + 2-Oxoglutarate <=> N-Acetyl-L-2-amino-6-oxopimelate + L-Glutamate (R04467, EC 2.6.1.-). Catalysed by aminotransferase: HUO_07040.
Step 7: N6-Acetyl-LL-2,6-diaminoheptanedioate => LL-2,6-Diaminoheptanedioate. N6-Acetyl-LL-2,6-diaminoheptanedioate + H2O <=> Acetate + LL-2,6-Diaminoheptanedioate (R02733, EC 3.5.1.47). Catalysed by N-acetyldiaminopimelate deacetylase: HUO_07520.
Step 8: LL-2,6-Diaminoheptanedioate <=> meso-2,6-Diaminoheptanedioate (R02735, EC 5.1.1.7). Catalysed by diaminopimelate epimerase: HUO_07550.
Step 9: meso-2,6-Diaminoheptanedioate => L-Lysine. meso-2,6-Diaminoheptanedioate <=> L-Lysine + CO2 (R00451, EC 4.1.1.20). Catalysed by diaminopimelate decarboxylase: HUO_07530.

Reaction sequence 4 (genes listed for only part of it)
Step 1: L-Methionine => S-Adenosyl-L-methionine. Orthophosphate + Diphosphate + S-Adenosyl-L-methionine <=> ATP + L-Methionine + H2O (R00177, EC 2.5.1.6). Catalysed by S-adenosylmethionine synthetase: HUO_03515.
Step 2: S-Adenosyl-L-methionine => S-Adenosyl-L-homocysteine. Reaction R10404. No gene is listed for this step.
Step 3: S-Adenosyl-L-homocysteine => S-Ribosyl-L-homocysteine. S-Adenosyl-L-homocysteine + H2O <=> S-Ribosyl-L-homocysteine + Adenine (R00194, EC 3.2.2.9). Catalysed by adenosylhomocysteine nucleosidase: HUO_07695.
Step 4: S-Ribosyl-L-homocysteine => L-Homocysteine. S-Ribosyl-L-homocysteine <=> (S)-4,5-Dihydroxypentane-2,3-dione + L-Homocysteine (R01291, EC 4.4.1.21). Catalysed by S-ribosylhomocysteine lyase: HUO_00005.
Step 5: L-Homocysteine => L-Cystathionine. Reaction R10305. No gene is listed for this step.
Step 6: L-Cystathionine => L-Cysteine. Reaction R01001. No gene is listed for this step.

Reaction sequence 5 (genes listed for only part of it)
Step 1: D-Ribulose 5-phosphate + Formaldehyde <=> D-arabino-Hex-3-ulose 6-phosphate. Reaction R05338. No gene is listed for this step.
Step 2: D-arabino-Hex-3-ulose 6-phosphate <=> D-Fructose 6-phosphate. Reaction R05339. No gene is listed for this step.
Step 3: D-Fructose 6-phosphate <=> D-Fructose 1,6-bisphosphate. ATP + D-Fructose 6-phosphate <=> ADP + D-Fructose 1,6-bisphosphate (R00756, EC 2.7.1.11). Catalysed by 6-phosphofructokinase 1: HUO_06950.
Step 4: D-Fructose 1,6-bisphosphate <=> D-Glyceraldehyde 3-phosphate. D-Fructose 1,6-bisphosphate <=> Glycerone phosphate + D-Glyceraldehyde 3-phosphate (R01068, EC 4.1.2.13). Catalysed by fructose-bisphosphate aldolase, class II: HUO_03665.

Further reactions
* L-Cystathionine => L-Homocysteine. L-Cystathionine + H2O <=> L-Homocysteine + Ammonia + Pyruvate (R01286, EC 4.4.1.13). Catalysed by cysteine-S-conjugate beta-lyase: HUO_10630.
* L-Homocysteine => L-Methionine. 5-Methyltetrahydropteroyltri-L-glutamate + L-Homocysteine <=> Tetrahydropteroyltri-L-glutamate + L-Methionine (R04405, EC 2.1.1.14). Catalysed by 5-methyltetrahydropteroyltriglutamate--homocysteine methyltransferase: HUO_00010.
* 3-Dehydroquinate => 3-Dehydroshikimate. 3-Dehydroquinate <=> 3-Dehydroshikimate + H2O (R03084, EC 4.2.1.10). Catalysed by 3-dehydroquinate dehydratase I: HUO_04370.
* D-Xylulose 5-phosphate <=> D-Ribulose 5-phosphate. D-Ribulose 5-phosphate <=> D-Xylulose 5-phosphate (R01529, EC 5.1.3.1). Catalysed by ribulose-phosphate 3-epimerase: HUO_05095.
* D-Ribulose 5-phosphate <=> D-Ribose 5-phosphate. D-Ribose 5-phosphate <=> D-Ribulose 5-phosphate (R01056, EC 5.3.1.6). Catalysed by ribose 5-phosphate isomerase A: HUO_09090.
* D-Ribose 5-phosphate => 5-Phospho-alpha-D-ribose 1-diphosphate. ATP + D-Ribose 5-phosphate <=> AMP + 5-Phospho-alpha-D-ribose 1-diphosphate (R01049, EC 2.7.6.1). Catalysed by ribose-phosphate pyrophosphokinase: HUO_01670, HUO_02120.
* L-Aspartate => L-Asparagine. ATP + L-Aspartate + Ammonia <=> AMP + Diphosphate + L-Asparagine (R00483, EC 6.3.1.1). Catalysed by aspartate--ammonia ligase: HUO_00400.
* L-Aspartate => L-Asparagine. ATP + L-Aspartate + L-Glutamine + H2O <=> AMP + Diphosphate + L-Asparagine + L-Glutamate (R00578, EC 6.3.5.4). Catalysed by asparagine synthase (glutamine-hydrolysing): HUO_01795.
* L-Glutamate => L-Glutamine. ATP + L-Glutamate + Ammonia <=> ADP + Orthophosphate + L-Glutamine (R00253, EC 6.3.1.2). Catalysed by glutamine synthetase: HUO_04275.
* Glycine <=> L-Serine. 5,10-Methylenetetrahydrofolate + Glycine + H2O <=> Tetrahydrofolate + L-Serine (R00945, EC 2.1.2.1). Catalysed by glycine hydroxymethyltransferase: glyA (HUO_02230).
* O-Phospho-L-serine => L-Cysteine. O-Phospho-L-serine + Hydrogen sulfide <=> L-Cysteine + Orthophosphate (R07274, EC 2.5.1.47). Catalysed by cysteine synthase: HUO_05470, HUO_10635.

This pathway is Biosynthesis of amino acids - Lactobacillus helveticus KLDS1.8701.
KEGG pathway lhd01230
Class: Pathway map

Modules complete in this genome
* Cysteine biosynthesis, serine => cysteine (M00021)
* Glycolysis, core module involving three-carbon compounds (M00002)
* PRPP biosynthesis, ribose-5P => PRPP (M00005)
